One subsystem of Recon3D (esig626/Metabolic_Networks), a genome-scale metabolic model of Homo sapiens: 2851 reactions and 317 genes (part 3 of 17).

reaction | equation | compartment | EC | gene rule | PMID
Major Facilitator (Mfs) Tcdb:2.A.1.13.1 | Acetoacetate [cytosol] + All-Trans-Retinoate [extracellular space] ⇌ All-Trans-Retinoate [cytosol] + Acetoacetate [extracellular space] | several | - | SLC16A1 | 12739169
Major Facilitator (Mfs) Tcdb:2.A.1.13.1 | Butyrate [cytosol] + Acetoacetate [extracellular space] ⇌ Acetoacetate [cytosol] + Butyrate [extracellular space] | several | - | SLC16A1 | 12739169
Major Facilitator (Mfs) Tcdb:2.A.1.13.1 | (R)-3-Hydroxybutyrate [cytosol] + Acetoacetate [extracellular space] ⇌ Acetoacetate [cytosol] + (R)-3-Hydroxybutyrate [extracellular space] | several | - | SLC16A1 | 12739169
Acetoacetate Transport via Proton Symport | H+ [extracellular space] + Acetoacetate [extracellular space] ⇌ H+ [cytosol] + Acetoacetate [cytosol] | several | - | SLC16A1 or SLC16A7 | 10510291, 11101640, 12739169, 7835905, 8476015, 9425115, 9508842, 9649795, 9786900, 9824713
Major Facilitator (Mfs) Tcdb:2.A.1.13.1 | Acetate [extracellular space] + (R)-3-Hydroxybutyrate [cytosol] ⇌ Acetate [cytosol] + (R)-3-Hydroxybutyrate [extracellular space] | several | - | SLC16A1 | 12739169
Major Facilitator (Mfs) Tcdb:2.A.1.13.1 | Acetate [cytosol] + Pyruvate [extracellular space] ⇌ Pyruvate [cytosol] + Acetate [extracellular space] | several | - | SLC16A1 | 12739169
Active Transport | Sodium [extracellular space] + Acetate [extracellular space] → Sodium [cytosol] + Acetate [cytosol] | several | - | - | 12107270, 12739169, 12829793, 17245649, 18375207, 8476015, 8557697, 9786900
Major Facilitator (Mfs) Tcdb:2.A.1.13.1 | Acetate [extracellular space] + Formate [cytosol] ⇌ Acetate [cytosol] + Formate [extracellular space] | several | - | SLC16A1 | 12739169
Major Facilitator (Mfs) Tcdb:2.A.1.13.1 | Acetate [extracellular space] + Propionate [cytosol] ⇌ Acetate [cytosol] + Propionate [extracellular space] | several | - | SLC16A1 | 12739169
Major Facilitator (Mfs) Tcdb:2.A.1.13.1 | Acetate [extracellular space] + (S)-Lactate [cytosol] ⇌ Acetate [cytosol] + (S)-Lactate [extracellular space] | several | - | SLC16A1 | 12739169
Major Facilitator (Mfs) Tcdb:2.A.1.13.1 | Acetate [extracellular space] + Butyrate [cytosol] ⇌ Acetate [cytosol] + Butyrate [extracellular space] | several | - | SLC16A1 | 12739169
Major Facilitator (Mfs) Tcdb:2.A.1.13.1 | Acetate [extracellular space] + All-Trans-Retinoate [cytosol] ⇌ Acetate [cytosol] + All-Trans-Retinoate [extracellular space] | several | - | SLC16A1 | 12739169
Retinoic Acid Transport | All-Trans-Retinoate [cytosol] ⇌ All-Trans-Retinoate [extracellular space] | several | - | - | 8630327
Major Facilitator (Mfs) Tcdb:2.A.1.13.1 | All-Trans-Retinoate [cytosol] + Pyruvate [extracellular space] ⇌ Pyruvate [cytosol] + All-Trans-Retinoate [extracellular space] | several | - | SLC16A1 | 12739169
Major Facilitator (Mfs) Tcdb:2.A.1.13.1 | Formate [cytosol] + Pyruvate [extracellular space] ⇌ Pyruvate [cytosol] + Formate [extracellular space] | several | - | SLC16A1 | 12739169
Major Facilitator (Mfs) Tcdb:2.A.1.13.1 | Propionate [cytosol] + Formate [extracellular space] ⇌ Formate [cytosol] + Propionate [extracellular space] | several | - | SLC16A1 | 12739169
Major Facilitator (Mfs) Tcdb:2.A.1.13.1 | Formate [extracellular space] + (S)-Lactate [cytosol] ⇌ Formate [cytosol] + (S)-Lactate [extracellular space] | several | - | SLC16A1 | 12739169
Major Facilitator (Mfs) Tcdb:2.A.1.13.1 | Butyrate [cytosol] + Formate [extracellular space] ⇌ Formate [cytosol] + Butyrate [extracellular space] | several | - | SLC16A1 | 12739169
Major Facilitator (Mfs) Tcdb:2.A.1.13.1 | Butyrate [cytosol] + Pyruvate [extracellular space] ⇌ Pyruvate [cytosol] + Butyrate [extracellular space] | several | - | SLC16A1 | 12739169
Major Facilitator (Mfs) Tcdb:2.A.1.13.1 | 2-Oxoglutarate [extracellular space] + Butyrate [cytosol] ⇌ 2-Oxoglutarate [cytosol] + Butyrate [extracellular space] | several | - | SLC16A1 | 12739169
Major Facilitator (Mfs) Tcdb:2.A.1.13.1 | 2-Oxoglutarate [extracellular space] + (S)-Lactate [cytosol] ⇌ 2-Oxoglutarate [cytosol] + (S)-Lactate [extracellular space] | several | - | SLC16A1 | 12739169
Major Facilitator (Mfs) Tcdb:2.A.1.13.1 | 2-Oxoglutarate [extracellular space] + All-Trans-Retinoate [cytosol] ⇌ 2-Oxoglutarate [cytosol] + All-Trans-Retinoate [extracellular space] | several | - | SLC16A1 | 12739169
Transport of Kynurenic Acid | 2-Oxoglutarate [cytosol] + Kynurenic Acid [extracellular space] ⇌ 2-Oxoglutarate [extracellular space] + Kynurenic Acid [cytosol] | several | - | SLC22A6 or SLC22A8 | -
Transport of 2-Oxoadipate by Alpha-Ketoglutarate Antiport | 2-Oxoadipate [cytosol] + 2-Oxoglutarate [extracellular space] ⇌ 2-Oxoglutarate [cytosol] + 2-Oxoadipate [extracellular space] | several | - | - | -
Indoxyl Sulfate Transport into the Kidney via Oat1 (Slc22A6) | 2-Oxoglutarate [cytosol] + Indoxyl Sulfate [extracellular space] → 2-Oxoglutarate [extracellular space] + Indoxyl Sulfate [cytosol] | several | - | SLC22A6 | 21476605, 21343587, 21303967
Transport of Homovanillate by Oat3 | Homovanillate [cytosol] + 2-Oxoglutarate [extracellular space] ⇌ 2-Oxoglutarate [cytosol] + Homovanillate [extracellular space] | several | - | SLC22A8 | 11967025, 12679720, 21865262
Transport of 3-Hydroxy-Glutarate, Extracellular, Antiport | 2-Oxoglutarate [extracellular space] + 3-Hydroxy-Glutarate [cytosol] ⇌ 2-Oxoglutarate [cytosol] + 3-Hydroxy-Glutarate [extracellular space] | several | - | SLC22A8 | -
Transport of 2-Hydroxy-Glutarate, Extracellular, Antiport | 2-Oxoglutarate [extracellular space] + 2-Hydroxy-Glutarate [cytosol] ⇌ 2-Oxoglutarate [cytosol] + 2-Hydroxy-Glutarate [extracellular space] | several | - | SLC22A8 | -
Transport of Glutarate, Extracellular, Antiport | 2-Oxoglutarate [extracellular space] + Glutarate [cytosol] ⇌ 2-Oxoglutarate [cytosol] + Glutarate [extracellular space] | several | - | SLC22A8 | -
Transport by Oat1/Oat3 into Extracellular Space | 2-Oxoglutarate [cytosol] + 5-Hydroxytryptophol [extracellular space] ⇌ 2-Oxoglutarate [extracellular space] + 5-Hydroxytryptophol [cytosol] | several | - | SLC22A6 or SLC22A8 | 14737013
HMR_9588 | 2-Oxoglutarate [cytosol] + Cimetidine [extracellular space] → 2-Oxoglutarate [extracellular space] + Cimetidine [cytosol] | several | - | SLC22A7 or SLC22A8 or SLC22A6 | -
HMR 9623 | 2-Oxoglutarate [cytosol] + 3Beta-Hydroxyandrost-5-En-17-One 3-Sulfate [extracellular space] → 2-Oxoglutarate [extracellular space] + 3Beta-Hydroxyandrost-5-En-17-One 3-Sulfate [cytosol] | several | - | SLC22A7 or SLC22A11 | -
HMR 9624 | 2-Oxoglutarate [cytosol] + Estrone 3-Sulfate [extracellular space] → 2-Oxoglutarate [extracellular space] + Estrone 3-Sulfate [cytosol] | several | - | SLC22A7 or SLC22A11 | -
Transport of Kynurenic Acid | Kynurenic Acid [extracellular space] ⇌ Kynurenic Acid [cytosol] | several | - | - | -
Major Facilitator (Mfs) Tcdb:2.A.1.13.1 | Formate [extracellular space] + All-Trans-Retinoate [cytosol] ⇌ Formate [cytosol] + All-Trans-Retinoate [extracellular space] | several | - | SLC16A1 | 12739169
Major Facilitator (Mfs) Tcdb:2.A.1.13.1 | (R)-3-Hydroxybutyrate [cytosol] + Formate [extracellular space] ⇌ (R)-3-Hydroxybutyrate [extracellular space] + Formate [cytosol] | several | - | SLC16A1 | 12739169
Major Facilitator (Mfs) Tcdb:2.A.1.13.1 | (R)-3-Hydroxybutyrate [cytosol] + Propionate [extracellular space] ⇌ Propionate [cytosol] + (R)-3-Hydroxybutyrate [extracellular space] | several | - | SLC16A1 | 12739169
Major Facilitator (Mfs) Tcdb:2.A.1.13.1 | (R)-3-Hydroxybutyrate [cytosol] + (S)-Lactate [extracellular space] ⇌ (R)-3-Hydroxybutyrate [extracellular space] + (S)-Lactate [cytosol] | several | - | SLC16A1 | 12739169
Major Facilitator (Mfs) Tcdb:2.A.1.13.1 | (R)-3-Hydroxybutyrate [cytosol] + Butyrate [extracellular space] ⇌ (R)-3-Hydroxybutyrate [extracellular space] + Butyrate [cytosol] | several | - | SLC16A1 | 12739169
Major Facilitator (Mfs) Tcdb:2.A.1.13.1 | (R)-3-Hydroxybutyrate [cytosol] + All-Trans-Retinoate [extracellular space] ⇌ (R)-3-Hydroxybutyrate [extracellular space] + All-Trans-Retinoate [cytosol] | several | - | SLC16A1 | 12739169
Major Facilitator (Mfs) Tcdb:2.A.1.13.1 | All-Trans-Retinoate [cytosol] + Propionate [extracellular space] ⇌ Propionate [cytosol] + All-Trans-Retinoate [extracellular space] | several | - | SLC16A1 | 12739169
Major Facilitator (Mfs) Tcdb:2.A.1.13.1 | Propionate [cytosol] + Pyruvate [extracellular space] ⇌ Pyruvate [cytosol] + Propionate [extracellular space] | several | - | SLC16A1 | 12739169
Propionate Transport, Diffusion | Propionate [extracellular space] → Propionate [cytosol] | several | - | - | 8135845
Major Facilitator (Mfs) Tcdb:2.A.1.13.1 | (S)-Lactate [cytosol] + Propionate [extracellular space] ⇌ Propionate [cytosol] + (S)-Lactate [extracellular space] | several | - | SLC16A1 | 12739169
Major Facilitator (Mfs) Tcdb:2.A.1.13.1 | (S)-Lactate [cytosol] + Pyruvate [extracellular space] ⇌ Pyruvate [cytosol] + (S)-Lactate [extracellular space] | several | - | SLC16A1 | 12739169
Major Facilitator (Mfs) Tcdb:2.A.1.13.1 | Butyrate [cytosol] + (S)-Lactate [extracellular space] ⇌ (S)-Lactate [cytosol] + Butyrate [extracellular space] | several | - | SLC16A1 | 12739169
Major Facilitator (Mfs) Tcdb:2.A.1.13.1 | Butyrate [cytosol] + Propionate [extracellular space] ⇌ Propionate [cytosol] + Butyrate [extracellular space] | several | - | SLC16A1 | 12739169
Major Facilitator (Mfs) Tcdb:2.A.1.13.1 | All-Trans-Retinoate [cytosol] + Butyrate [extracellular space] ⇌ Butyrate [cytosol] + All-Trans-Retinoate [extracellular space] | several | - | SLC16A1 | 12739169
Butyrate Transport by Smct1 | Sodium [extracellular space] + Butyrate [extracellular space] ⇌ Sodium [cytosol] + Butyrate [cytosol] | several | - | SLC5A8 | -
Butyrate Transport via Proton Symport, Reversible | H+ [extracellular space] + Butyrate [extracellular space] ⇌ H+ [cytosol] + Butyrate [cytosol] | several | - | SLC16A1 | 10510291, 11827462, 12739169, 7835905, 8476015, 9508842, 9649795, 9824713
HMR_0155 | Butyrate [extracellular space] ⇌ Butyrate [cytosol] | several | - | SLC27A6 or FABP3 or SLC27A1 or CD36 or SLC27A3 or FABP2 or FABP1 or FABP7 or FABP5 or SLC27A4 or FABP6 or FABP4 or FABP12 or FABP9 | -
Major Facilitator (Mfs) Tcdb:2.A.1.13.1 | All-Trans-Retinoate [cytosol] + (S)-Lactate [extracellular space] ⇌ All-Trans-Retinoate [extracellular space] + (S)-Lactate [cytosol] | several | - | SLC16A1 | 12739169
Lactate Transport by Smct1 | Sodium [extracellular space] + (S)-Lactate [extracellular space] ⇌ Sodium [cytosol] + (S)-Lactate [cytosol] | several | - | SLC5A8 | 8476015, 9425115
Transport of 15-Keto-Prostaglandin F2A, Lactate Antiport | (S)-Lactate [extracellular space] + 15-Keto-Prostaglandin F2A [cytosol] ⇌ (S)-Lactate [cytosol] + 15-Keto-Prostaglandin F2A [extracellular space] | several | - | - | 11997326
Transport of Prostaglandin J2, Lactate Antiport | (S)-Lactate [extracellular space] + Prostaglandin J2 [cytosol] ⇌ (S)-Lactate [cytosol] + Prostaglandin J2 [extracellular space] | several | - | - | 11997326
Transport of Prostaglandin J2, Diffusion | Prostaglandin J2 [cytosol] ⇌ Prostaglandin J2 [extracellular space] | several | - | - | -
Transport of 6-Oxo-Prostaglandin F1Alpha, Lactate Antiport | (S)-Lactate [extracellular space] + 6-Oxo-Prostaglandin F1Alpha [cytosol] ⇌ (S)-Lactate [cytosol] + 6-Oxo-Prostaglandin F1Alpha [extracellular space] | several | - | - | 11997326
Transport of 15-Deoxy-Pgd2, Antiport with Lactate | (S)-Lactate [extracellular space] + 15-Deoxy-Pgd2 [cytosol] ⇌ (S)-Lactate [cytosol] + 15-Deoxy-Pgd2 [extracellular space] | several | - | - | 11997326
L-Lactate Reversible Transport via Proton Symport | H+ [extracellular space] + (S)-Lactate [extracellular space] ⇌ H+ [cytosol] + (S)-Lactate [cytosol] | several | - | SLC16A7 or SLC16A8 or SLC16A1 or SLC16A3 or BSG | 10493836, 10510291, 11101640, 11827462, 12739169, 7835905, 8476015, 9425115, 9508842, 9649795, 9786900, 9824713
HMR 9622 | Urate [extracellular space] + (S)-Lactate [cytosol] → Urate [cytosol] + (S)-Lactate [extracellular space] | several | - | SLC22A12 | -
Urate Export from Cytosol | Urate [cytosol] → Urate [extracellular space] | several | - | - | -
ATP-Binding Cassette (ABC) Tcdb:3.A.1.208.7 | H2O [cytosol] + ATP [cytosol] + Urate [cytosol] → H+ [cytosol] + ADP [cytosol] + Orthophosphate [cytosol] + Urate [extracellular space] | several | 2.3.1.86 | ABCC4 | 16586096
Propionate Transport by Smct1 | Sodium [extracellular space] + Propionate [extracellular space] ⇌ Sodium [cytosol] + Propionate [cytosol] | several | - | SLC5A8 | -
Pyruvate Transport by Smct1 | Sodium [extracellular space] + Pyruvate [extracellular space] ⇌ Pyruvate [cytosol] + Sodium [cytosol] | several | - | SLC5A8 | -
Transport of Pyruvate Reversible via Proton Symport | H+ [extracellular space] + Pyruvate [extracellular space] ⇌ H+ [cytosol] + Pyruvate [cytosol] | several | - | SLC16A3 or SLC16A7 or SLC16A1 | 10510291, 11101640, 12739169, 7835905, 8476015, 9425115, 9508842, 9649795, 9786900, 9824713
HMR_8670 | 2 Chloride [extracellular space] + Formate [cytosol] → 2 Chloride [cytosol] + Formate [extracellular space] | several | - | SLC26A6 | -
Transport of L-Cysteate, Taurine Transport System | 2 Sodium [extracellular space] + Chloride [extracellular space] + L-Cysteic Acid [extracellular space] ⇌ L-Cysteic Acid [cytosol] + 2 Sodium [cytosol] + Chloride [cytosol] | several | - | - | 4716833
2-Methylbutyrylglycine Transport, Extracellular | 3 Sodium [cytosol] + Chloride [cytosol] + 2-Methylbutyrylglycine [cytosol] ⇌ 3 Sodium [extracellular space] + Chloride [extracellular space] + 2-Methylbutyrylglycine [extracellular space] | several | - | SLC6A5 | 16899062, 2345678, 15817498, 12719981
Chloride Transport via Oxalate Antiport (2:1) | 2 Chloride [extracellular space] + Oxalate [cytosol] → 2 Chloride [cytosol] + Oxalate [extracellular space] | several | - | SLC26A6 or SLC26A6 or SLC26A6 | 12759755
3-Methyl-Crotonyl-Glycine Transport, Extracellular | 3 Sodium [cytosol] + Chloride [cytosol] + 3-Methylcrotonoylglycine [cytosol] ⇌ 3 Sodium [extracellular space] + Chloride [extracellular space] + 3-Methylcrotonoylglycine [extracellular space] | several | - | SLC6A5 | 20649585, 12719981
Na+-Cl- Symport | Sodium [extracellular space] + Chloride [extracellular space] → Sodium [cytosol] + Chloride [cytosol] | several | - | SLC12A3 | 12739168, 8528245, 8670281, 8812482
Isovalerylglycine Transport, Extracellular | 3 Sodium [cytosol] + Chloride [cytosol] + Isovalerylglycine [cytosol] ⇌ 3 Sodium [extracellular space] + Chloride [extracellular space] + Isovalerylglycine [extracellular space] | several | - | SLC6A5 | 20649585, 12719981
Neurotransmitter:Sodium Symporter (Nss) Tcdb:2.A.22.3.3 | Sodium [extracellular space] + Chloride [extracellular space] + Taurine [extracellular space] → Sodium [cytosol] + Chloride [cytosol] + Taurine [cytosol] | several | - | SLC6A6 | 12719981
Taurine Transport (Sodium Symport) (2:1) | 2 Sodium [extracellular space] + Taurine [extracellular space] ⇌ 2 Sodium [cytosol] + Taurine [cytosol] | several | - | SLC6A6 | 12719981
Secretion of Taurine | Taurine [cytosol] → Taurine [extracellular space] | several | - | - | 14992263
Transport of Taurine by Beta Transport System | 2 Sodium [extracellular space] + Chloride [extracellular space] + Taurine [extracellular space] → 2 Sodium [cytosol] + Chloride [cytosol] + Taurine [cytosol] | several | - | SLC6A6 | 19074966, 2206910, 1324004, 16956961, 15166008, 18195088
Transport of Taurine by Pat1 | H+ [extracellular space] + Taurine [extracellular space] → H+ [cytosol] + Taurine [cytosol] | several | - | SLC36A1 | 19074966, 18195088, 18400692, 15345686, 17123464
Transport of L-Oh-Proline by the Apical Imino Amino Acid Transporters in Kidney And Intestine | 2 Sodium [extracellular space] + Chloride [extracellular space] + Trans-4-Hydroxy-L-Proline [extracellular space] → 2 Sodium [cytosol] + Chloride [cytosol] + Trans-4-Hydroxy-L-Proline [cytosol] | several | - | SLC6A20 and CLTRN | 19657969, 15632147, 18195088, 18400692, 19184091, 16052352
Transport of Hydroxy-Proline | Sodium [extracellular space] + L-Alanine [extracellular space] + Trans-4-Hydroxy-L-Proline [cytosol] → Sodium [cytosol] + L-Alanine [cytosol] + Trans-4-Hydroxy-L-Proline [extracellular space] | several | - | SLC1A4 | 14502423, 17475673
Transport of Trans-4-Hydroxy-L-Proline | Trans-4-Hydroxy-L-Proline [extracellular space] ⇌ Trans-4-Hydroxy-L-Proline [mitochondrion] | several | - | - | -
L-Alanine/Glutamine Reversible Antiport | L-Alanine [extracellular space] + L-Glutamine [cytosol] ⇌ L-Alanine [cytosol] + L-Glutamine [extracellular space] | several | - | SLC3A2 and SLC7A10 | 10734121, 10863037, 14770310
L-Alanine/Glycine Reversible Antiport | L-Alanine [extracellular space] + Glycine [cytosol] ⇌ L-Alanine [cytosol] + Glycine [extracellular space] | several | - | SLC7A10 and SLC3A2 | 10734121, 10863037, 14770310
Alanine Transport (Na, H Coupled) | H+ [cytosol] + 2 Sodium [extracellular space] + L-Alanine [extracellular space] ⇌ H+ [extracellular space] + 2 Sodium [cytosol] + L-Alanine [cytosol] | several | - | SLC38A5 or SLC38A3 | 10823827, 12845534
L-Alanine/L-Asparagine Na-Dependent Exchange (Asn-L In) | Sodium [extracellular space] + L-Alanine [cytosol] + L-Asparagine [extracellular space] → Sodium [cytosol] + L-Alanine [extracellular space] + L-Asparagine [cytosol] | several | - | SLC1A5 | 14530974
L-Alanine/L-Asparagine Na-Dependent Exchange (Ala-L In) | Sodium [extracellular space] + L-Alanine [extracellular space] + L-Asparagine [cytosol] → Sodium [cytosol] + L-Alanine [cytosol] + L-Asparagine [extracellular space] | several | - | SLC1A5 | 14530974
L-Alanine/L-Cysteine Na-Dependent Exchange (Cys-L In) | Sodium [extracellular space] + L-Alanine [cytosol] + L-Cysteine [extracellular space] → Sodium [cytosol] + L-Alanine [extracellular space] + L-Cysteine [cytosol] | several | - | SLC1A4 or SLC1A5 | 14530974
L-Alanine/L-Cysteine Na-Dependent Exchange (Ala-L In) | Sodium [extracellular space] + L-Alanine [extracellular space] + L-Cysteine [cytosol] → Sodium [cytosol] + L-Alanine [cytosol] + L-Cysteine [extracellular space] | several | - | SLC1A4 or SLC1A5 | 14530974
L-Alanine/L-Glutamine Na-Dependent Exchange (Gln-L In) | Sodium [extracellular space] + L-Alanine [cytosol] + L-Glutamine [extracellular space] → Sodium [cytosol] + L-Alanine [extracellular space] + L-Glutamine [cytosol] | several | - | SLC1A5 | 14530974
L-Alanine/L-Glutamine Na-Dependent Exchange (Ala-L In) | Sodium [extracellular space] + L-Alanine [extracellular space] + L-Glutamine [cytosol] → Sodium [cytosol] + L-Alanine [cytosol] + L-Glutamine [extracellular space] | several | - | SLC1A5 | 14530974
L-Alanine/L-Serine Na-Dependent Exchange (Ser-L In) | Sodium [extracellular space] + L-Alanine [cytosol] + L-Serine [extracellular space] → Sodium [cytosol] + L-Alanine [extracellular space] + L-Serine [cytosol] | several | - | SLC1A4 or SLC1A5 | 14530974
L-Alanine/L-Serine Na-Dependent Exchange (Ala-L In) | Sodium [extracellular space] + L-Alanine [extracellular space] + L-Serine [cytosol] → Sodium [cytosol] + L-Alanine [cytosol] + L-Serine [extracellular space] | several | - | SLC1A4 or SLC1A5 | 14530974
L-Alanine/L-Threonine Na-Dependent Exchange (Thr-L In) | Sodium [extracellular space] + L-Alanine [cytosol] + L-Threonine [extracellular space] → Sodium [cytosol] + L-Alanine [extracellular space] + L-Threonine [cytosol] | several | - | SLC1A4 or SLC1A5 | 14530974
Alanine-Sodium Symporter | Sodium [extracellular space] + L-Alanine [extracellular space] → Sodium [cytosol] + L-Alanine [cytosol] | several | - | SLC38A2 or SLC7A2 or SLC6A14 or SLC7A1 or SLC38A1 or SLC38A4 or SLC7A3 or (SLC6A19 and CLTRN) or (SLC6A19 and ACE2) | 10747860, 10891391, 10930503, 11325958, 11342143, 11414754, 11591158, 11891586, 12049641, 1348489, 14770310, 7534987, 8954799
Amino Acid-Polyamine-Organocation (Apc) Tcdb:2.A.3.8.1 | L-Alanine [extracellular space] + L-Serine [cytosol] ⇌ L-Alanine [cytosol] + L-Serine [extracellular space] | several | - | SLC7A5 | 14770309, 14770310
Amino Acid-Polyamine-Organocation (Apc) Tcdb:2.A.3.8.1 | L-Alanine [extracellular space] + L-Methionine [cytosol] ⇌ L-Alanine [cytosol] + L-Methionine [extracellular space] | several | - | SLC7A5 | 14770309, 14770310
Amino Acid-Polyamine-Organocation (Apc) Tcdb:2.A.3.8.1 | L-Alanine [extracellular space] + L-Tryptophan [cytosol] ⇌ L-Alanine [cytosol] + L-Tryptophan [extracellular space] | several | - | SLC7A5 | 14770309, 14770310
Amino Acid-Polyamine-Organocation (Apc) Tcdb:2.A.3.8.1 | L-Alanine [extracellular space] + L-Phenylalanine [cytosol] ⇌ L-Alanine [cytosol] + L-Phenylalanine [extracellular space] | several | - | SLC7A5 | 14770309, 14770310
Amino Acid-Polyamine-Organocation (Apc) Tcdb:2.A.3.8.1 | L-Alanine [extracellular space] + L-Tyrosine [cytosol] ⇌ L-Alanine [cytosol] + L-Tyrosine [extracellular space] | several | - | SLC7A5 | 14770309, 14770310
Amino Acid-Polyamine-Organocation (Apc) Tcdb:2.A.3.8.1 | L-Alanine [extracellular space] + L-Cysteine [cytosol] ⇌ L-Alanine [cytosol] + L-Cysteine [extracellular space] | several | - | SLC7A5 | 14770309, 14770310
Amino Acid-Polyamine-Organocation (Apc) Tcdb:2.A.3.8.1 | L-Alanine [extracellular space] + L-Leucine [cytosol] ⇌ L-Alanine [cytosol] + L-Leucine [extracellular space] | several | - | SLC7A5 | 14770309, 14770310
Amino Acid-Polyamine-Organocation (Apc) Tcdb:2.A.3.8.1 | L-Alanine [extracellular space] + L-Proline [cytosol] ⇌ L-Alanine [cytosol] + L-Proline [extracellular space] | several | - | SLC7A5 | 14770309, 14770310
Amino Acid-Polyamine-Organocation (Apc) Tcdb:2.A.3.8.1 | L-Alanine [extracellular space] + L-Asparagine [cytosol] ⇌ L-Alanine [cytosol] + L-Asparagine [extracellular space] | several | - | SLC7A5 | 14770309, 14770310
Amino Acid-Polyamine-Organocation (Apc) Tcdb:2.A.3.8.1 | L-Alanine [extracellular space] + L-Valine [cytosol] ⇌ L-Alanine [cytosol] + L-Valine [extracellular space] | several | - | SLC7A5 | 14770309, 14770310
Amino Acid-Polyamine-Organocation (Apc) Tcdb:2.A.3.8.1 | L-Alanine [extracellular space] + L-Threonine [cytosol] ⇌ L-Alanine [cytosol] + L-Threonine [extracellular space] | several | - | SLC7A5 | 14770309, 14770310
Amino Acid-Polyamine-Organocation (Apc) Tcdb:2.A.3.8.1 | L-Alanine [extracellular space] + L-Homoserine [cytosol] ⇌ L-Alanine [cytosol] + L-Homoserine [extracellular space] | several | - | SLC7A5 | 14770309, 14770310
Amino Acid-Polyamine-Organocation (Apc) Tcdb:2.A.3.8.1 | L-Alanine [extracellular space] + L-Isoleucine [cytosol] ⇌ L-Alanine [cytosol] + L-Isoleucine [extracellular space] | several | - | SLC7A5 | 14770309, 14770310
Y+Lat2 Utilized Transport | Sodium [extracellular space] + L-Alanine [cytosol] + Glycine [extracellular space] → Sodium [cytosol] + L-Alanine [extracellular space] + Glycine [cytosol] | several | - | SLC7A6 | 14770309, 14770310
L-Alanine/L-Threonine Na-Dependent Exchange (Ala-L In) | Sodium [extracellular space] + L-Alanine [extracellular space] + L-Threonine [cytosol] → Sodium [cytosol] + L-Alanine [cytosol] + L-Threonine [extracellular space] | several | - | SLC1A4 or SLC1A5 | 14530974
Y+Lat2 Utilized Transport | Sodium [extracellular space] + L-Alanine [cytosol] + L-Methionine [extracellular space] → Sodium [cytosol] + L-Alanine [extracellular space] + L-Methionine [cytosol] | several | - | SLC7A6 | 14770309, 14770310
Y+Lat2 Utilized Transport | Sodium [extracellular space] + L-Alanine [extracellular space] + Glycine [cytosol] → Sodium [cytosol] + L-Alanine [cytosol] + Glycine [extracellular space] | several | - | SLC7A6 | 14770309, 14770310
Y+Lat2 Utilized Transport | Sodium [extracellular space] + L-Alanine [cytosol] + L-Tryptophan [extracellular space] → Sodium [cytosol] + L-Alanine [extracellular space] + L-Tryptophan [cytosol] | several | - | SLC7A6 | 14770309, 14770310
Y+Lat2 Utilized Transport | Sodium [extracellular space] + L-Alanine [extracellular space] + L-Methionine [cytosol] → Sodium [cytosol] + L-Alanine [cytosol] + L-Methionine [extracellular space] | several | - | SLC7A6 | 14770309, 14770310
Y+Lat2 Utilized Transport | Sodium [extracellular space] + L-Alanine [cytosol] + L-Phenylalanine [extracellular space] → Sodium [cytosol] + L-Alanine [extracellular space] + L-Phenylalanine [cytosol] | several | - | SLC7A6 | 14770309, 14770310
Y+Lat2 Utilized Transport | Sodium [extracellular space] + L-Alanine [extracellular space] + L-Tryptophan [cytosol] → Sodium [cytosol] + L-Alanine [cytosol] + L-Tryptophan [extracellular space] | several | - | SLC7A6 | 14770309, 14770310
Y+Lat2 Utilized Transport | Sodium [extracellular space] + L-Alanine [cytosol] + L-Tyrosine [extracellular space] → Sodium [cytosol] + L-Alanine [extracellular space] + L-Tyrosine [cytosol] | several | - | SLC7A6 | 14770309, 14770310
Y+Lat2 Utilized Transport | Sodium [extracellular space] + L-Alanine [extracellular space] + L-Phenylalanine [cytosol] → Sodium [cytosol] + L-Alanine [cytosol] + L-Phenylalanine [extracellular space] | several | - | SLC7A6 | 14770309, 14770310
Y+Lat2 Utilized Transport | Sodium [extracellular space] + L-Alanine [cytosol] + L-Leucine [extracellular space] → Sodium [cytosol] + L-Alanine [extracellular space] + L-Leucine [cytosol] | several | - | SLC7A6 | 14770309, 14770310
Y+Lat2 Utilized Transport | Sodium [extracellular space] + L-Alanine [extracellular space] + L-Tyrosine [cytosol] → Sodium [cytosol] + L-Alanine [cytosol] + L-Tyrosine [extracellular space] | several | - | SLC7A6 | 14770309, 14770310
Y+Lat2 Utilized Transport | Sodium [extracellular space] + L-Alanine [cytosol] + L-Proline [extracellular space] → Sodium [cytosol] + L-Alanine [extracellular space] + L-Proline [cytosol] | several | - | SLC7A6 | 14770309, 14770310
Y+Lat2 Utilized Transport | Sodium [extracellular space] + L-Alanine [extracellular space] + L-Leucine [cytosol] → Sodium [cytosol] + L-Alanine [cytosol] + L-Leucine [extracellular space] | several | - | SLC7A6 | 14770309, 14770310
Y+Lat2 Utilized Transport | Sodium [extracellular space] + L-Alanine [cytosol] + L-Valine [extracellular space] → Sodium [cytosol] + L-Alanine [extracellular space] + L-Valine [cytosol] | several | - | SLC7A6 | 14770309, 14770310
Y+Lat2 Utilized Transport | Sodium [extracellular space] + L-Alanine [extracellular space] + L-Proline [cytosol] → Sodium [cytosol] + L-Alanine [cytosol] + L-Proline [extracellular space] | several | - | SLC7A6 | 14770309, 14770310
Y+Lat2 Utilized Transport | Sodium [extracellular space] + L-Alanine [cytosol] + L-Homoserine [extracellular space] → Sodium [cytosol] + L-Alanine [extracellular space] + L-Homoserine [cytosol] | several | - | SLC7A6 | 14770309, 14770310
Y+Lat2 Utilized Transport | Sodium [extracellular space] + L-Alanine [extracellular space] + L-Valine [cytosol] → Sodium [cytosol] + L-Alanine [cytosol] + L-Valine [extracellular space] | several | - | SLC7A6 | 14770309, 14770310
Y+Lat2 Utilized Transport | Sodium [extracellular space] + L-Alanine [cytosol] + L-Isoleucine [extracellular space] → Sodium [cytosol] + L-Alanine [extracellular space] + L-Isoleucine [cytosol] | several | - | SLC7A6 | 14770309, 14770310
Y+Lat2 Utilized Transport | Sodium [extracellular space] + L-Alanine [extracellular space] + L-Homoserine [cytosol] → Sodium [cytosol] + L-Alanine [cytosol] + L-Homoserine [extracellular space] | several | - | SLC7A6 | 14770309, 14770310
Amino Acid-Polyamine-Organocation (Apc) Tcdb:2.A.3.8.15 | L-Alanine [cytosol] + L-Lysine [extracellular space] → L-Alanine [extracellular space] + L-Lysine [cytosol] | several | - | SLC7A9 | 14770309, 14770310
Y+Lat2 Utilized Transport | Sodium [extracellular space] + L-Alanine [extracellular space] + L-Isoleucine [cytosol] → Sodium [cytosol] + L-Alanine [cytosol] + L-Isoleucine [extracellular space] | several | - | SLC7A6 | 14770309, 14770310
Amino Acid-Polyamine-Organocation (Apc) Tcdb:2.A.3.8.15 | L-Alanine [cytosol] + L-Arginine [extracellular space] → L-Alanine [extracellular space] + L-Arginine [cytosol] | several | - | SLC7A9 | 14770309, 14770310
Y+Lat2 Utilized Transport | Sodium [extracellular space] + L-Alanine [extracellular space] + L-Lysine [cytosol] → Sodium [cytosol] + L-Alanine [cytosol] + L-Lysine [extracellular space] | several | - | SLC7A6 | 14770309, 14770310
Amino Acid-Polyamine-Organocation (Apc) Tcdb:2.A.3.8.15 | L-Alanine [cytosol] + L-Histidine [extracellular space] → L-Alanine [extracellular space] + L-Histidine [cytosol] | several | - | SLC7A9 | 14770309, 14770310
Y+Lat2 Utilized Transport | Sodium [extracellular space] + L-Alanine [extracellular space] + L-Arginine [cytosol] → Sodium [cytosol] + L-Alanine [cytosol] + L-Arginine [extracellular space] | several | - | SLC7A6 | 14770309, 14770310
Amino Acid-Polyamine-Organocation (Apc) Tcdb:2.A.3.8.15 | L-Alanine [cytosol] + L-Citrulline [extracellular space] → L-Alanine [extracellular space] + L-Citrulline [cytosol] | several | - | SLC7A9 | 14770309, 14770310
Y+Lat2 Utilized Transport | Sodium [extracellular space] + Ornithine [cytosol] + L-Alanine [extracellular space] → Sodium [cytosol] + L-Alanine [cytosol] + Ornithine [extracellular space] | several | - | SLC7A6 | 14770309, 14770310
Hydrolysis of Alanylalanine | H2O + D-Alanyl-D-Alanine ⇌ 2 L-Alanine | cytosol | - | CNDP1 or CNDP2 | 6993048, 4919261, 20178671, 12473676
Transport of L-Cystine in Exchange of L-Alanine by B0, +At Transporter | L-Alanine [cytosol] + L-Cystine [extracellular space] → L-Alanine [extracellular space] + L-Cystine [cytosol] | several | - | SLC7A9 and SLC3A1 | 10958334, 19184091, 18195088, 11546643
Y+Lat2 Utilized Transport | Sodium [extracellular space] + L-Alanine [extracellular space] + L-Histidine [cytosol] → Sodium [cytosol] + L-Alanine [cytosol] + L-Histidine [extracellular space] | several | - | SLC7A6 | 14770309, 14770310
Antiport of L-Ornithine and L-Alanine by B0, +At Transporter | L-Alanine [cytosol] + Ornithine [extracellular space] → Ornithine [cytosol] + L-Alanine [extracellular space] | several | - | SLC7A9 and SLC3A1 | 10958334, 19184091, 18195088, 11546643
Y+Lat2 Utilized Transport | Sodium [extracellular space] + L-Alanine [extracellular space] + L-Citrulline [cytosol] → Sodium [cytosol] + L-Alanine [cytosol] + L-Citrulline [extracellular space] | several | - | SLC7A6 | 14770309, 14770310
Transport of Alanine via Pat4 | L-Alanine [extracellular space] ⇌ L-Alanine [cytosol] | several | - | SLC36A4 | -
L-Alanine Reversible Transport via Proton Symport | H+ [extracellular space] + L-Alanine [extracellular space] ⇌ H+ [cytosol] + L-Alanine [cytosol] | several | - | SLC36A2 or SLC36A1 | 11390972, 11959859
Amino Acid-Polyamine-Organocation (Apc) Tcdb:2.A.3.3.2 | L-Citrulline [cytosol] ⇌ L-Citrulline [extracellular space] | several | - | SLC7A2 | 10049700, 10072483, 10391915, 10574970, 11004451, 11311135, 11389679, 11557028, 11564694, 11742812, 11827462, 12117417, 12824232, 12883891, 14574404, 14770310, 15465786, 16082501, 16288981, 17466261, 1904693, 4424190, 6432599, 7690540, 7718542, 9751058, 9759917, 9868191
Amino Acid-Polyamine-Organocation (Apc) Tcdb:2.A.3.8.15 | L-Citrulline [cytosol] + Ornithine [extracellular space] ⇌ Ornithine [cytosol] + L-Citrulline [extracellular space] | several | - | SLC7A9 | 14770309, 14770310
Y+Lat2 Utilized Transport | L-Lysine [extracellular space] + L-Citrulline [cytosol] ⇌ L-Lysine [cytosol] + L-Citrulline [extracellular space] | several | - | SLC7A6 | 14770309, 14770310
Y+Lat2 Utilized Transport | L-Arginine [extracellular space] + L-Citrulline [cytosol] ⇌ L-Arginine [cytosol] + L-Citrulline [extracellular space] | several | - | SLC7A6 | 14770309, 14770310
Y+Lat2 Utilized Transport | L-Arginine [extracellular space] + L-Histidine [cytosol] ⇌ L-Arginine [cytosol] + L-Histidine [extracellular space] | several | - | SLC7A6 | 14770309, 14770310
Y+Lat2 Utilized Transport | Sodium [extracellular space] + Glycine [extracellular space] + L-Arginine [cytosol] → Sodium [cytosol] + Glycine [cytosol] + L-Arginine [extracellular space] | several | - | SLC7A6 | 14770309, 14770310
Arginine/Lysine Exchanger (Arg In) | L-Lysine [cytosol] + L-Arginine [extracellular space] → L-Lysine [extracellular space] + L-Arginine [cytosol] | several | - | SLC7A6 and SLC3A2 | 14770310
Y+Lat2 Utilized Transport | Sodium [extracellular space] + L-Glutamine [extracellular space] + L-Arginine [cytosol] → Sodium [cytosol] + L-Glutamine [cytosol] + L-Arginine [extracellular space] | several | - | SLC7A6 | 14770309, 14770310
L-Arginine Transport in via Sodium Symport | Sodium [extracellular space] + L-Arginine [extracellular space] → Sodium [cytosol] + L-Arginine [cytosol] | several | - | SLC6A14 | 11133652, 12719981
Y+Lat2 Utilized Transport | Sodium [extracellular space] + L-Serine [extracellular space] + L-Arginine [cytosol] → Sodium [cytosol] + L-Serine [cytosol] + L-Arginine [extracellular space] | several | - | SLC7A6 | 14770309, 14770310
Amino Acid-Polyamine-Organocation (Apc) Tcdb:2.A.3.8.15 | Glycine [cytosol] + L-Arginine [extracellular space] → Glycine [extracellular space] + L-Arginine [cytosol] | several | - | SLC7A9 | 14770309, 14770310
Y+Lat2 Utilized Transport | Sodium [extracellular space] + L-Arginine [cytosol] + L-Methionine [extracellular space] → Sodium [cytosol] + L-Arginine [extracellular space] + L-Methionine [cytosol] | several | - | SLC7A6 | 14770309, 14770310
Amino Acid-Polyamine-Organocation (Apc) Tcdb:2.A.3.8.15 | L-Glutamine [cytosol] + L-Arginine [extracellular space] → L-Glutamine [extracellular space] + L-Arginine [cytosol] | several | - | SLC7A9 | 14770309, 14770310
Y+Lat2 Utilized Transport | Sodium [extracellular space] + L-Arginine [cytosol] + L-Tryptophan [extracellular space] → Sodium [cytosol] + L-Arginine [extracellular space] + L-Tryptophan [cytosol] | several | - | SLC7A6 | 14770309, 14770310
Amino Acid-Polyamine-Organocation (Apc) Tcdb:2.A.3.8.15 | L-Serine [cytosol] + L-Arginine [extracellular space] → L-Serine [extracellular space] + L-Arginine [cytosol] | several | - | SLC7A9 | 14770309, 14770310
Y+Lat2 Utilized Transport | Sodium [extracellular space] + L-Arginine [cytosol] + L-Phenylalanine [extracellular space] → Sodium [cytosol] + L-Arginine [extracellular space] + L-Phenylalanine [cytosol] | several | - | SLC7A6 | 14770309, 14770310
Amino Acid-Polyamine-Organocation (Apc) Tcdb:2.A.3.8.15 | L-Arginine [extracellular space] + L-Methionine [cytosol] → L-Arginine [cytosol] + L-Methionine [extracellular space] | several | - | SLC7A9 | 14770309, 14770310
Y+Lat2 Utilized Transport | Sodium [extracellular space] + L-Arginine [cytosol] + L-Tyrosine [extracellular space] → Sodium [cytosol] + L-Arginine [extracellular space] + L-Tyrosine [cytosol] | several | - | SLC7A6 | 14770309, 14770310
Amino Acid-Polyamine-Organocation (Apc) Tcdb:2.A.3.8.15 | L-Arginine [extracellular space] + L-Tryptophan [cytosol] → L-Arginine [cytosol] + L-Tryptophan [extracellular space] | several | - | SLC7A9 | 14770309, 14770310
Y+Lat2 Utilized Transport | Sodium [extracellular space] + L-Cysteine [extracellular space] + L-Arginine [cytosol] → Sodium [cytosol] + L-Cysteine [cytosol] + L-Arginine [extracellular space] | several | - | SLC7A6 | 14770309, 14770310
Amino Acid-Polyamine-Organocation (Apc) Tcdb:2.A.3.8.15 | L-Arginine [extracellular space] + L-Phenylalanine [cytosol] → L-Arginine [cytosol] + L-Phenylalanine [extracellular space] | several | - | SLC7A9 | 14770309, 14770310
Y+Lat2 Utilized Transport | Sodium [extracellular space] + L-Arginine [cytosol] + L-Leucine [extracellular space] → Sodium [cytosol] + L-Arginine [extracellular space] + L-Leucine [cytosol] | several | - | SLC7A6 | 14770309, 14770310
Amino Acid-Polyamine-Organocation (Apc) Tcdb:2.A.3.8.15 | L-Arginine [extracellular space] + L-Tyrosine [cytosol] → L-Arginine [cytosol] + L-Tyrosine [extracellular space] | several | - | SLC7A9 | 14770309, 14770310
Y+Lat2 Utilized Transport | Sodium [extracellular space] + L-Arginine [cytosol] + L-Proline [extracellular space] → Sodium [cytosol] + L-Arginine [extracellular space] + L-Proline [cytosol] | several | - | SLC7A6 | 14770309, 14770310
Amino Acid-Polyamine-Organocation (Apc) Tcdb:2.A.3.8.15 | L-Cysteine [cytosol] + L-Arginine [extracellular space] → L-Cysteine [extracellular space] + L-Arginine [cytosol] | several | - | SLC7A9 | 14770309, 14770310
Y+Lat2 Utilized Transport | Sodium [extracellular space] + L-Asparagine [extracellular space] + L-Arginine [cytosol] → Sodium [cytosol] + L-Asparagine [cytosol] + L-Arginine [extracellular space] | several | - | SLC7A6 | 14770309, 14770310
Amino Acid-Polyamine-Organocation (Apc) Tcdb:2.A.3.8.15 | L-Arginine [extracellular space] + L-Leucine [cytosol] → L-Arginine [cytosol] + L-Leucine [extracellular space] | several | - | SLC7A9 | 14770309, 14770310
Y+Lat2 Utilized Transport | Sodium [extracellular space] + L-Arginine [cytosol] + L-Valine [extracellular space] → Sodium [cytosol] + L-Arginine [extracellular space] + L-Valine [cytosol] | several | - | SLC7A6 | 14770309, 14770310

Subsystem: Transport, extracellular